YL44 (AGStecher/OMM12-Resource): Bifidobacterium shunt
Organism: Akkermansia muciniphila
30 reactions and 9 genes.

- 2-Phospho-D-glycerate <=> H2O + Phosphoenolpyruvate in the cytosol. 2-phospho-D-glycerate hydro-lyase (phosphoenolpyruvate-forming) (EC 4.2.1.11), encoded by QQR33002_1 or QQR33334_1. KEGG R00658; MetaNetX MNXR97932.
- H+ + ADP + Phosphoenolpyruvate => Pyruvate + ATP in the cytosol. ATP:pyruvate 2-O-phosphotransferase (EC 2.7.1.40), encoded by QQR32565_1. KEGG R00200; MetaNetX MNXR103371.
- H+ + Phosphoenolpyruvate + GDP => Pyruvate + GTP in the cytosol. GTP:pyruvate 2-O-phosphotransferase (EC 2.7.1.40), encoded by QQR32565_1. KEGG R00430; MetaNetX MNXR100460.
- H+ + Phosphoenolpyruvate + CDP => Pyruvate + CTP in the cytosol. CTP:pyruvate 2-O-phosphotransferase (EC 2.7.1.40), encoded by QQR32565_1. KEGG R00572; MetaNetX MNXR103373.
- H+ + UDP + Phosphoenolpyruvate => Pyruvate + UTP in the cytosol. UTP:pyruvate 2-O-phosphotransferase (EC 2.7.1.40), encoded by QQR32565_1. KEGG R00659; MetaNetX MNXR103372.
- H+ + Phosphoenolpyruvate + IDP => Pyruvate + ITP in the cytosol. ITP:pyruvate 2-O-phosphotransferase (EC 2.7.1.40), encoded by QQR32565_1. KEGG R00724; MetaNetX MNXR103374.
- H+ + Phosphoenolpyruvate + dADP => Pyruvate + dATP in the cytosol. dATP:pyruvate 2-O-phosphotransferase (EC 2.7.1.40), encoded by QQR32565_1. KEGG R01138; MetaNetX MNXR97145.
- H+ + Phosphoenolpyruvate + dGDP => Pyruvate + dGTP in the cytosol. dGTP:pyruvate 2-O-phosphotransferase (EC 2.7.1.40), encoded by QQR32565_1. KEGG R01858; MetaNetX MNXR95613.
- H+ + Phosphoenolpyruvate + NDP => Pyruvate + NTP in the cytosol. NTP:pyruvate O2-phosphotransferase (EC 2.7.1.40), encoded by QQR32565_1. KEGG R02320; MetaNetX MNXR107441.
- D-glucose-6-phosphate <=> D-fructose-6-phosphate in the cytosol. D-glucose-6-phosphate aldose-ketose-isomerase (EC 5.3.1.9), encoded by QQR34054_1. KEGG R00771; MetaNetX MNXR106678.
- D-fructose-6-phosphate + Glyceraldehyde3-phosphate <=> D-Xylulose5-phosphate + D-Erythrose4-phosphate in the cytosol. D-Fructose 6-phosphate:D-glyceraldehyde-3-phosphate glycolaldehyde transferase (EC 2.2.1.1), encoded by QQR32661_1. KEGG R01067; MetaNetX MNXR106812.
- D-Ribulose5-phosphate <=> D-Xylulose5-phosphate in the cytosol. D-Ribulose-5-phosphate 3-epimerase (EC 5.1.3.1), no gene assigned. KEGG R01529; MetaNetX MNXR104083.
- Glyceraldehyde3-phosphate + Sedoheptulose7-phosphate <=> ribose-5-phosphate + D-Xylulose5-phosphate in the cytosol. Sedoheptulose-7-phosphate:D-glyceraldehyde-3-phosphate glycolaldehyde transferase (EC 2.2.1.1), encoded by QQR32661_1. MetaNetX MNXR107105.
- ribose-5-phosphate <=> D-Ribulose5-phosphate in the cytosol. D-ribose-5-phosphate aldose-ketose-isomerase (EC 5.3.1.6), no gene assigned. MetaNetX MNXR106809.
- alpha-D-Ribose 5-phosphate <=> D-Ribulose5-phosphate in the cytosol. D-ribose-5-phosphate aldose-ketose-isomerase (EC 5.3.1.6), no gene assigned.
- ribose-5-phosphate + Aminofructose 6-phosphate <=> Sedoheptulose7-phosphate + Iminoerythrose 4-phosphate in the cytosol. sedoheptulose-7-phosphate:D-glyceraldehyde-3-phosphate glycolaldehydetransferase (EC 2.2.1.1), encoded by QQR32661_1. MetaNetX MNXR110376.
- TPP + Sedoheptulose7-phosphate <=> ribose-5-phosphate + 2-(1,2-Dihydroxyethyl)-TPP in the cytosol. D-Sedoheptulose-7-phosphate:thiamin diphosphate glycolaldehydetransferase (EC 2.2.1.1), encoded by QQR32661_1. MetaNetX MNXR110600.
- TPP + D-Xylulose5-phosphate <=> Glyceraldehyde3-phosphate + 2-(1,2-Dihydroxyethyl)-TPP in the cytosol. D-xylulose-5-phosphate:thiamin diphosphate glycolaldehydetransferase (EC 2.2.1.1), encoded by QQR32661_1. KEGG R06861; MetaNetX MNXR110598.
- Phosphate + NAD + Glyceraldehyde3-phosphate <=> H+ + NADH + 1,3-Bisphospho-D-glycerate in the cytosol. D-Glyceraldehyde-3-phosphate:NAD+ oxidoreductase(phosphorylating) (EC 1.2.1.12), encoded by QQR33507_1. KEGG R01061; MetaNetX MNXR100040.
- ATP + 3-Phosphoglycerate <=> ADP + 1,3-Bisphospho-D-glycerate in the cytosol. ATP:3-phospho-D-glycerate 1-phosphotransferase (EC 2.7.2.3), encoded by QQR33508_1. KEGG R01512; MetaNetX MNXR102538.
- Glyceraldehyde3-phosphate + Sedoheptulose7-phosphate <=> D-Xylulose5-phosphate + alpha-D-Ribose 5-phosphate in the cytosol. Sedoheptulose-7-phosphate:D-glyceraldehyde-3-phosphate glycolaldehyde transferase (EC 2.2.1.1), encoded by QQR32661_1.
- Glyceraldehyde3-phosphate + 6-O-phosphonato-beta-D-fructofuranose <=> D-Xylulose5-phosphate + D-Erythrose4-phosphate in the cytosol. beta-D-Fructose 6-phosphate:D-glyceraldehyde-3-phosphate glycolaldehyde transferase (EC 2.2.1.1), encoded by QQR32661_1.
- Aminofructose 6-phosphate + alpha-D-Ribose 5-phosphate <=> Sedoheptulose7-phosphate + Iminoerythrose 4-phosphate in the cytosol. sedoheptulose-7-phosphate:D-glyceraldehyde-3-phosphate glycolaldehydetransferase (EC 2.2.1.1), encoded by QQR32661_1.
- TPP + Sedoheptulose7-phosphate <=> 2-(1,2-Dihydroxyethyl)-TPP + alpha-D-Ribose 5-phosphate in the cytosol. D-Sedoheptulose-7-phosphate:thiamin diphosphate glycolaldehydetransferase (EC 2.2.1.1), encoded by QQR32661_1.
- beta-D-Glucose 6-phosphate <=> D-fructose-6-phosphate in the cytosol. beta-D-Glucose 6-phosphate ketol-isomerase (EC 5.3.1.9), encoded by QQR34054_1.
- 2-Phospho-D-glycerate <=> 3-Phosphoglycerate in the cytosol. 2-Phospho-D-glycerate 2,3-phosphomutase (EC 5.4.2.12), encoded by QQR32463_1 or QQR32895_1. KEGG R01518; MetaNetX MNXR102547.
- D-glucose-6-phosphate <=> beta-D-Glucose 6-phosphate in the cytosol. alpha-D-Glucose 6-phosphate ketol-isomerase (EC 5.3.1.9), encoded by QQR34054_1.
- 3-Phospho-D-erythronate <=> H2O + Phosphoenol-4-deoxy-3-tetrulosonate in the cytosol. 3-Phospho-D-erythronate hydro-lyase (EC 4.2.1.11), encoded by QQR33002_1 or QQR33334_1. KEGG R04206; MetaNetX MNXR108733.
- 6-O-phosphonato-alpha-D-glucopyranose <=> 6-O-phosphonato-beta-D-fructofuranose in the cytosol. alpha-D-Glucose 6-phosphate ketol-isomerase (EC 5.3.1.9), encoded by QQR34054_1.
- L-ribulose-5-phosphate <=> L-Xylulose 5-phosphate in the cytosol. Ribulose Phosphate 3 Epimerase (EC 5.1.3.1), no gene assigned.